Phenylpropanoid biosynthesis in Escherichia coli KTE179
Subsystem of AGORA2 Escherichia coli KTE179, a genome-scale metabolic model of Escherichia coli KTE179, version 2.01. It holds 4 reactions and 2 genes.

1. Coniferyl aldehyde:NADP oxidoreductase (CALDHOR)
   Coniferaldehyde + H2O + NADP+ <=> Ferulate + 2 H+ + NADPH  (cytosol)
   Genes: WP_001350855.1 or WKW_RS17895

2. Coniferyl aldehyde:NAD oxidoreductase (CALDOR)
   Coniferaldehyde + H2O + NAD+ <=> Ferulate + 2 H+ + NADH  (cytosol)
   Genes: WP_001350855.1 or WKW_RS17895

3. sinapoyl aldehyde:NADP oxidoreductase (SALDOR)
   H2O + NADP+ + Sinapaldehyde <=> 2 H+ + NADPH + Sinapate  (cytosol)
   Genes: WKW_RS17895 or WP_001350855.1

4. sinapoyl aldehyde:NAD oxidoreductase (SPLALDOR)
   H2O + NAD+ + Sinapaldehyde <=> 2 H+ + NADH + Sinapate  (cytosol)
   Genes: WP_001350855.1 or WKW_RS17895